Path2Models BMID000000142724: Pentose and glucuronate interconversions
Organism: Riemerella anatipestifer (strain ATCC 11845 / DSM 15868 / JCM 9532 / NCTC 11014)
2 reactions and 2 genes.
The model assigns no subsystems; reactions are grouped by the KEGG pathway of their KEGG reaction, so a group may be only a fragment of its pathway. Arrows are two-way because the pipeline did not curate directions.

1. D-Ribulose-5-phosphate 3-epimerase, EC 5.1.3.1
   D-xylulose 5-phosphate(2-) ⇌ D-ribulose 5-phosphate(2-)  (intracellular)
   Genes: RA0C_0912

2. UDP-glucose:NAD+ 6-oxidoreductase, EC 1.1.1.22
   H2O + UDP-D-glucose(2-) + 2 NAD(+) ⇌ 3 H(+) + 2 NADH(2-) + UDP-alpha-D-glucuronate(3-)  (intracellular)
   Genes: RA0C_1769

Genes: RA0C_0912, RA0C_1769